One subsystem of EMBL GEMs Serratia marcescens subsp marcescens Db11, a genome-scale metabolic model of Serratia marcescens subsp marcescens Db11: 16 reactions and 22 genes.
The model file names no subsystems; reactions are grouped by the subsystem or pathway that their identifiers have in BiGG, VMH, KEGG or MetaCyc, so a group may be only a fragment of its pathway.

- (R)-2,3-Dihydroxy-3-methylbutanoate -> 3-Methyl-2-oxobutanoate + H2O in the cytosol. Dihydroxy-acid dehydratase (2,3-dihydroxy-3-methylbutanoate) (EC 4.2.1.9), encoded by ilvD [WP_015379395_1].
- 3-Methyl-2-oxobutanoate + Acetyl-CoA + H2O -> 3-Carboxy-3-hydroxy-4-methylpentanoate + CoA + H+ in the cytosol. 2-isopropylmalate synthase (EC 2.3.3.13), encoded by WP_025301559.1 or WP_025302389.1.
- 2-Isopropylmaleate + H2O <-> 3-Carboxy-3-hydroxy-4-methylpentanoate in the cytosol. 2-isopropylmalate hydratase (EC 4.2.1.33), encoded by WP_004932829.1 and WP_025301558.1.
- 2-Oxoglutarate + L-Valine <-> 3-Methyl-2-oxobutanoate + L-Glutamate in the cytosol. Valine transaminase (EC 2.6.1.6), encoded by WP_016930475.1.
- 3-Methyl-2-oxobutanoate + L-Alanine -> Pyruvate + L-Valine in the cytosol. Valine-pyruvate aminotransferase (EC 2.6.1.66), encoded by QRD25_RS06040 [WP_004939813_1] or WP_025304768.1.
- 2-Oxobutanoate + H+ + Pyruvate -> (S)-2-Aceto-2-hydroxybutanoate + CO2 in the cytosol. 2-aceto-2-hydroxybutanoate synthase (EC 2.2.1.6), encoded by WP_025303769.1 or (ilvN [WP_004932806_1] and WP_025301562.1) or (WP_016929110.1 and WP_025301551.1).
- (S)-2-Aceto-2-hydroxybutanoate + H+ + NADPH <-> (R)-2,3-Dihydroxy-3-methylpentanoate + NADP+ in the cytosol. Ketol-acid reductoisomerase (2-Acetolactate) (EC 1.1.1.86), encoded by WP_025304638.1.
- (R)-2,3-Dihydroxy-3-methylpentanoate -> (S)-3-Methyl-2-oxopentanoate + H2O in the cytosol. Dihydroxy-acid dehydratase (2,3-dihydroxy-3-methylpentanoate) (EC 4.2.1.9), encoded by ilvD [WP_015379395_1].
- 2-Oxoglutarate + L-Isoleucine <-> (S)-3-Methyl-2-oxopentanoate + L-Glutamate in the cytosol. Isoleucine transaminase (EC 2.6.1.42), encoded by WP_016930475.1.
- 4-Methyl-2-oxopentanoate + L-Glutamate -> 2-Oxoglutarate + L-Leucine in the cytosol. Leucine transaminase (irreversible) (EC 2.6.1.67), encoded by WP_016930475.1 or WP_025304443.1.
- H+ + 2 Pyruvate -> (S)-2-Acetolactate + CO2 in the cytosol. Acetolactate synthase (EC 2.2.1.6), encoded by WP_025303769.1 or (ilvM [WP_004929955_1] and WP_025304643.1) or (ilvN [WP_004932806_1] and WP_025301562.1) or (WP_016929110.1 and WP_025301551.1).
- (R)-2,3-Dihydroxy-3-methylbutanoate + NADP+ <-> (S)-2-Acetolactate + H+ + NADPH in the cytosol. Ketol-acid reductoisomerase (2,3-dihydroxy-3-methylbutanoate) (EC 1.1.1.86), encoded by WP_025304638.1.
- 3-Carboxy-2-hydroxy-4-methylpentanoate + NAD+ -> 3-Carboxy-4-methyl-2-oxopentanoate + H+ + NADH in the cytosol. 3-isopropylmalate dehydrogenase (EC 1.1.1.85), encoded by WP_025159635.1.
- 3-Carboxy-4-methyl-2-oxopentanoate + H+ -> 4-Methyl-2-oxopentanoate + CO2 in the cytosol. 2-Oxo-4-methyl-3-carboxypentanoate decarboxylation (EC 1.1.1.85), encoded by WP_025159635.1 (can also be spontaneous).
- 3-Carboxy-2-hydroxy-4-methylpentanoate <-> 2-Isopropylmaleate + H2O in the cytosol. 3-isopropylmalate dehydratase (EC 4.2.1.33), encoded by WP_004932829.1 and WP_025301558.1.
- L-Threonine -> 2-Oxobutanoate + Ammonium in the cytosol. L-threonine deaminase (EC 4.3.1.19), encoded by WP_015379394.1 or WP_025302221.1 or WP_025303156.1 or WP_025304762.1.

Genes: WP_025303769.1, ilvN, WP_025301562.1, WP_016929110.1, WP_025301551.1, ilvM, WP_025304643.1, ilvD, WP_016930475.1, WP_025159635.1, WP_004932829.1, WP_025301558.1, WP_025301559.1, WP_025302389.1, WP_025304638.1, WP_025304443.1, WP_015379394.1, WP_025302221.1, WP_025303156.1, WP_025304762.1, QRD25_RS06040, WP_025304768.1

Subsystem: Valine, leucine, and isoleucine metabolism